One subsystem of KBase model GCF_000013325.1, a genome-scale metabolic model of Novosphingobium aromaticivorans DSM 12444: 8 reactions and 9 genes.
The model file names no subsystems; reactions are grouped by the subsystem or pathway that their identifiers have in BiGG, VMH, KEGG or MetaCyc, so a group may be only a fragment of its pathway.

reaction | equation | compartment | EC | gene rule | PMID
D-xylose aldose-ketose-isomerase | Xylose <-> D-Lyxulose | cytosol | 5.3.1.5 | SARO_RS03785 | -
ATP:D-xylulose 5-phosphotransferase | ATP + D-Lyxulose <-> ADP + H+ + D-Xylulose5-phosphate | cytosol | 2.7.1.17 | SARO_RS03780 | -
UTP:alpha-D-glucose-1-phosphate uridylyltransferase | UTP + Glucose-1-phosphate <-> PPi + UDP-glucose | cytosol | 2.7.7.9 | SARO_RS02255 | -
D-Galacturonate aldose-ketose-isomerase | D-Galacturonate <-> D-Tagaturonate | cytosol | 5.3.1.12 | SARO_RS19260 and SARO_RS18490 | -
2,5-dioxopentanoate:NADP+ 5-oxidoreductase | H2O + NADP + 2,5-Dioxopentanoate -> NADPH + 2-Oxoglutarate + 2 H+ | cytosol | 1.2.1.26, 1.2.1.3 | SARO_RS03980 | -
D-Xylonolactone lactonohydrolase | H2O + D-Xylonolactone -> H+ + D-Xylonate | cytosol | 3.1.1.68 | SARO_RS02585 | -
D-Mannonate:NAD+ 5-oxidoreductase | NAD + D-Mannonate <-> NADH + H+ + D-Fructuronate | cytosol | 1.1.1.57 | SARO_RS18495 and SARO_RS19265 | -
D-glucuronate aldose-ketose-isomerase | Glucuronate <-> D-Fructuronate | cytosol | 5.3.1.12 | SARO_RS19260 and SARO_RS18490 | -

Genes: SARO_RS03780, SARO_RS03785, SARO_RS02255, SARO_RS19260, SARO_RS18490, SARO_RS03980, SARO_RS02585, SARO_RS18495, SARO_RS19265

Subsystem: Pentose and glucuronate interconversions